A KEGG organism pathway
Organism: Pseudomonas nunensis (Prokaryotes > Bacteria > other Gammaproteobacteria > Pseudomonas)
Derived from the reference map by orthology, which does not show that the pathway is active here.
Only part of this genome's gene assignments is listed here. (part 1 of 8)

Reaction sequence 1
1) Acetyl-[acyl-carrier protein] + Malonyl-[acyl-carrier protein] <=> Acetoacetyl-[acp]. Acetyl-[acyl-carrier protein] + Malonyl-[acyl-carrier protein] <=> Acetoacetyl-[acp] + CO2 + Acyl-carrier protein (R04355, EC 2.3.1.41). Catalysed by 3-oxoacyl-[acyl-carrier-protein] synthase I: fabB (NK667_03265), NK667_25040.
2) Acetoacetyl-[acp] <=> (3R)-3-Hydroxybutanoyl-[acyl-carrier protein]. (3R)-3-Hydroxybutanoyl-[acyl-carrier protein] + NADP+ <=> Acetoacetyl-[acp] + NADPH + H+ (R04533, EC 1.1.1.100). Catalysed by 3-oxoacyl-[acyl-carrier protein] reductase: NK667_01730.
3) (3R)-3-Hydroxybutanoyl-[acyl-carrier protein] <=> But-2-enoyl-[acyl-carrier protein]. (3R)-3-Hydroxybutanoyl-[acyl-carrier protein] <=> But-2-enoyl-[acyl-carrier protein] + H2O (R04428, EC 4.2.1.59). Catalysed by 3-hydroxyacyl-[acyl-carrier protein] dehydratase / trans-2-decenoyl-[acyl-carrier protein] isomerase: fabA (NK667_03270); 3-hydroxyacyl-[acyl-carrier-protein] dehydratase: fabZ (NK667_21575).
4) But-2-enoyl-[acyl-carrier protein] <=> Butyryl-[acp]. Butyryl-[acp] + NAD+ <=> But-2-enoyl-[acyl-carrier protein] + NADH + H+ (R04429, EC 1.3.1.9). Catalysed by enoyl-[acyl-carrier protein] reductase I: fabI (NK667_13685). Alternatively: Butyryl-[acp] + NADP+ <=> But-2-enoyl-[acyl-carrier protein] + NADPH + H+ (R04430, EC 1.3.1.10). Catalysed by enoyl-[acyl-carrier protein] reductase I: fabI.
5) Butyryl-[acp] + Malonyl-[acyl-carrier protein] <=> 3-Oxohexanoyl-[acp]. Butyryl-[acp] + Malonyl-[acyl-carrier protein] <=> 3-Oxohexanoyl-[acp] + CO2 + Acyl-carrier protein (R04952, EC 2.3.1.41). Catalysed by 3-oxoacyl-[acyl-carrier-protein] synthase I: fabB, NK667_25040.
6) 3-Oxohexanoyl-[acp] <=> (3R)-3-Hydroxyhexanoyl-[acyl-carrier protein]. (3R)-3-Hydroxyhexanoyl-[acyl-carrier protein] + NADP+ <=> 3-Oxohexanoyl-[acp] + NADPH + H+ (R04953, EC 1.1.1.100). Catalysed by 3-oxoacyl-[acyl-carrier protein] reductase: NK667_01730.
7) (3R)-3-Hydroxyhexanoyl-[acyl-carrier protein] <=> trans-Hex-2-enoyl-[acp]. (3R)-3-Hydroxyhexanoyl-[acyl-carrier protein] <=> trans-Hex-2-enoyl-[acp] + H2O (R04954, EC 4.2.1.59). Catalysed by 3-hydroxyacyl-[acyl-carrier protein] dehydratase / trans-2-decenoyl-[acyl-carrier protein] isomerase: fabA; 3-hydroxyacyl-[acyl-carrier-protein] dehydratase: fabZ.
8) trans-Hex-2-enoyl-[acp] <=> Hexanoyl-[acp]. Hexanoyl-[acp] + NAD+ <=> trans-Hex-2-enoyl-[acp] + NADH + H+ (R04955, EC 1.3.1.9). Catalysed by enoyl-[acyl-carrier protein] reductase I: fabI. Alternatively: Hexanoyl-[acp] + NADP+ <=> trans-Hex-2-enoyl-[acp] + NADPH + H+ (R04956, EC 1.3.1.10). Catalysed by enoyl-[acyl-carrier protein] reductase I: fabI.
9) Hexanoyl-[acp] + Malonyl-[acyl-carrier protein] <=> 3-Oxooctanoyl-[acp]. Hexanoyl-[acp] + Malonyl-[acyl-carrier protein] <=> 3-Oxooctanoyl-[acp] + CO2 + Acyl-carrier protein (R04957, EC 2.3.1.41). Catalysed by 3-oxoacyl-[acyl-carrier-protein] synthase I: fabB, NK667_25040.
10) 3-Oxooctanoyl-[acp] <=> (3R)-3-Hydroxyoctanoyl-[acyl-carrier protein]. (3R)-3-Hydroxyoctanoyl-[acyl-carrier protein] + NADP+ <=> 3-Oxooctanoyl-[acp] + NADPH + H+ (R04536, EC 1.1.1.100). Catalysed by 3-oxoacyl-[acyl-carrier protein] reductase: NK667_01730.
11) (3R)-3-Hydroxyoctanoyl-[acyl-carrier protein] <=> trans-Oct-2-enoyl-[acp]. (3R)-3-Hydroxyoctanoyl-[acyl-carrier protein] <=> trans-Oct-2-enoyl-[acp] + H2O (R04537, EC 4.2.1.59). Catalysed by 3-hydroxyacyl-[acyl-carrier protein] dehydratase / trans-2-decenoyl-[acyl-carrier protein] isomerase: fabA; 3-hydroxyacyl-[acyl-carrier-protein] dehydratase: fabZ.
12) trans-Oct-2-enoyl-[acp] <=> Octanoyl-[acp]. Octanoyl-[acp] + NAD+ <=> trans-Oct-2-enoyl-[acp] + NADH + H+ (R04958, EC 1.3.1.9). Catalysed by enoyl-[acyl-carrier protein] reductase I: fabI. Alternatively: Octanoyl-[acp] + NADP+ <=> trans-Oct-2-enoyl-[acp] + NADPH + H+ (R04959, EC 1.3.1.10). Catalysed by enoyl-[acyl-carrier protein] reductase I: fabI.
13) Octanoyl-[acp] + Malonyl-[acyl-carrier protein] <=> 3-Oxodecanoyl-[acp]. Octanoyl-[acp] + Malonyl-[acyl-carrier protein] <=> 3-Oxodecanoyl-[acp] + CO2 + Acyl-carrier protein (R04960, EC 2.3.1.41). Catalysed by 3-oxoacyl-[acyl-carrier-protein] synthase I: fabB, NK667_25040.
14) 3-Oxodecanoyl-[acp] <=> (3R)-3-Hydroxydecanoyl-[acyl-carrier protein]. (3R)-3-Hydroxydecanoyl-[acyl-carrier protein] + NADP+ <=> 3-Oxodecanoyl-[acp] + NADPH (R04534, EC 1.1.1.100). Catalysed by 3-oxoacyl-[acyl-carrier protein] reductase: NK667_01730.
15) (3R)-3-Hydroxydecanoyl-[acyl-carrier protein] <=> trans-Dec-2-enoyl-[acp]. (3R)-3-Hydroxydecanoyl-[acyl-carrier protein] <=> trans-Dec-2-enoyl-[acp] + H2O (R04535, EC 4.2.1.59). Catalysed by 3-hydroxyacyl-[acyl-carrier protein] dehydratase / trans-2-decenoyl-[acyl-carrier protein] isomerase: fabA; 3-hydroxyacyl-[acyl-carrier-protein] dehydratase: fabZ.
16) trans-Dec-2-enoyl-[acp] <=> Decanoyl-[acp]. Decanoyl-[acp] + NAD+ <=> trans-Dec-2-enoyl-[acp] + NADH + H+ (R04961, EC 1.3.1.9). Catalysed by enoyl-[acyl-carrier protein] reductase I: fabI. Alternatively: Decanoyl-[acp] + NADP+ <=> trans-Dec-2-enoyl-[acp] + NADPH + H+ (R04962, EC 1.3.1.10). Catalysed by enoyl-[acyl-carrier protein] reductase I: fabI.
17) Decanoyl-[acp] + Malonyl-[acyl-carrier protein] <=> 3-Oxododecanoyl-[acp]. Decanoyl-[acp] + Malonyl-[acyl-carrier protein] <=> 3-Oxododecanoyl-[acp] + CO2 + Acyl-carrier protein (R04963, EC 2.3.1.41). Catalysed by 3-oxoacyl-[acyl-carrier-protein] synthase I: fabB, NK667_25040.
18) 3-Oxododecanoyl-[acp] <=> (3R)-3-Hydroxydodecanoyl-[acyl-carrier protein]. (3R)-3-Hydroxydodecanoyl-[acyl-carrier protein] + NADP+ <=> 3-Oxododecanoyl-[acp] + NADPH + H+ (R04964, EC 1.1.1.100). Catalysed by 3-oxoacyl-[acyl-carrier protein] reductase: NK667_01730.
19) (3R)-3-Hydroxydodecanoyl-[acyl-carrier protein] <=> trans-Dodec-2-enoyl-[acp]. (3R)-3-Hydroxydodecanoyl-[acyl-carrier protein] <=> trans-Dodec-2-enoyl-[acp] + H2O (R04965, EC 4.2.1.59). Catalysed by 3-hydroxyacyl-[acyl-carrier protein] dehydratase / trans-2-decenoyl-[acyl-carrier protein] isomerase: fabA; 3-hydroxyacyl-[acyl-carrier-protein] dehydratase: fabZ.
20) trans-Dodec-2-enoyl-[acp] <=> Dodecanoyl-[acyl-carrier protein]. Dodecanoyl-[acyl-carrier protein] + NAD+ <=> trans-Dodec-2-enoyl-[acp] + NADH + H+ (R04724, EC 1.3.1.9). Catalysed by enoyl-[acyl-carrier protein] reductase I: fabI. Alternatively: Dodecanoyl-[acyl-carrier protein] + NADP+ <=> trans-Dodec-2-enoyl-[acp] + NADPH + H+ (R04725, EC 1.3.1.10). Catalysed by enoyl-[acyl-carrier protein] reductase I: fabI.
21) Dodecanoyl-[acyl-carrier protein] + Malonyl-[acyl-carrier protein] <=> 3-Oxotetradecanoyl-[acp]. Dodecanoyl-[acyl-carrier protein] + Malonyl-[acyl-carrier protein] <=> 3-Oxotetradecanoyl-[acp] + CO2 + Acyl-carrier protein (R04726, EC 2.3.1.41). Catalysed by 3-oxoacyl-[acyl-carrier-protein] synthase I: fabB, NK667_25040.
22) 3-Oxotetradecanoyl-[acp] <=> (3R)-3-Hydroxytetradecanoyl-[acyl-carrier protein]. (3R)-3-Hydroxytetradecanoyl-[acyl-carrier protein] + NADP+ <=> 3-Oxotetradecanoyl-[acp] + NADPH + H+ (R04566, EC 1.1.1.100). Catalysed by 3-oxoacyl-[acyl-carrier protein] reductase: NK667_01730.
23) (3R)-3-Hydroxytetradecanoyl-[acyl-carrier protein] <=> trans-Tetradec-2-enoyl-[acp]. (3R)-3-Hydroxytetradecanoyl-[acyl-carrier protein] <=> trans-Tetradec-2-enoyl-[acp] + H2O (R04568, EC 4.2.1.59). Catalysed by 3-hydroxyacyl-[acyl-carrier protein] dehydratase / trans-2-decenoyl-[acyl-carrier protein] isomerase: fabA; 3-hydroxyacyl-[acyl-carrier-protein] dehydratase: fabZ.
24) trans-Tetradec-2-enoyl-[acp] <=> Tetradecanoyl-[acp]. Tetradecanoyl-[acp] + NAD+ <=> trans-Tetradec-2-enoyl-[acp] + NADH + H+ (R04966, EC 1.3.1.9). Catalysed by enoyl-[acyl-carrier protein] reductase I: fabI. Alternatively: Tetradecanoyl-[acp] + NADP+ <=> trans-Tetradec-2-enoyl-[acp] + NADPH + H+ (R04967, EC 1.3.1.10). Catalysed by enoyl-[acyl-carrier protein] reductase I: fabI.
25) Tetradecanoyl-[acp] + Malonyl-[acyl-carrier protein] <=> 3-Oxohexadecanoyl-[acp]. Tetradecanoyl-[acp] + Malonyl-[acyl-carrier protein] <=> 3-Oxohexadecanoyl-[acp] + CO2 + Acyl-carrier protein (R04968, EC 2.3.1.41). Catalysed by 3-oxoacyl-[acyl-carrier-protein] synthase I: fabB, NK667_25040.
26) 3-Oxohexadecanoyl-[acp] <=> (3R)-3-Hydroxypalmitoyl-[acyl-carrier protein]. (3R)-3-Hydroxypalmitoyl-[acyl-carrier protein] + NADP+ <=> 3-Oxohexadecanoyl-[acp] + NADPH + H+ (R04543, EC 1.1.1.100). Catalysed by 3-oxoacyl-[acyl-carrier protein] reductase: NK667_01730.
27) (3R)-3-Hydroxypalmitoyl-[acyl-carrier protein] <=> trans-Hexadec-2-enoyl-[acp]. (3R)-3-Hydroxypalmitoyl-[acyl-carrier protein] <=> trans-Hexadec-2-enoyl-[acp] + H2O (R04544, EC 4.2.1.59). Catalysed by 3-hydroxyacyl-[acyl-carrier protein] dehydratase / trans-2-decenoyl-[acyl-carrier protein] isomerase: fabA; 3-hydroxyacyl-[acyl-carrier-protein] dehydratase: fabZ.
28) trans-Hexadec-2-enoyl-[acp] <=> Hexadecanoyl-[acp]. Hexadecanoyl-[acp] + NAD+ <=> trans-Hexadec-2-enoyl-[acp] + NADH + H+ (R04969, EC 1.3.1.9). Catalysed by enoyl-[acyl-carrier protein] reductase I: fabI. Alternatively: Hexadecanoyl-[acp] + NADP+ <=> trans-Hexadec-2-enoyl-[acp] + NADPH + H+ (R04970, EC 1.3.1.10). Catalysed by enoyl-[acyl-carrier protein] reductase I: fabI.

Reaction sequence 2 (genes listed for only part of it)
1) Palmitoyl-CoA <=> trans-Hexadec-2-enoyl-CoA. Palmitoyl-CoA + FAD <=> trans-Hexadec-2-enoyl-CoA + FADH2 (R01279, EC 1.3.8.7). Catalysed by acyl-CoA dehydrogenase: NK667_06415.
2) trans-Hexadec-2-enoyl-CoA <=> (S)-3-Hydroxyhexadecanoyl-CoA. (S)-3-Hydroxyhexadecanoyl-CoA <=> trans-Hexadec-2-enoyl-CoA + H2O (R04738, EC 4.2.1.17). Catalysed by enoyl-CoA hydratase: NK667_10435; 3-hydroxyacyl-CoA dehydrogenase / enoyl-CoA hydratase / 3-hydroxybutyryl-CoA epimerase: NK667_18195; 3-hydroxyacyl-CoA dehydrogenase / enoyl-CoA hydratase / 3-hydroxybutyryl-CoA epimerase / enoyl-CoA isomerase: fadB (NK667_17565).
3) (S)-3-Hydroxyhexadecanoyl-CoA <=> 3-Oxopalmitoyl-CoA. (S)-3-Hydroxyhexadecanoyl-CoA + NAD+ <=> 3-Oxopalmitoyl-CoA + NADH + H+ (R04737, EC 1.1.1.35). Catalysed by 3-hydroxyacyl-CoA dehydrogenase / enoyl-CoA hydratase / 3-hydroxybutyryl-CoA epimerase: NK667_18195; 3-hydroxyacyl-CoA dehydrogenase / enoyl-CoA hydratase / 3-hydroxybutyryl-CoA epimerase / enoyl-CoA isomerase: fadB.
4) 3-Oxopalmitoyl-CoA <=> Tetradecanoyl-CoA + Acetyl-CoA. Tetradecanoyl-CoA + Acetyl-CoA <=> CoA + 3-Oxopalmitoyl-CoA (R03991, EC 2.3.1.16). Catalysed by acetyl-CoA acyltransferase: NK667_03860, fadA (NK667_17560).
5) Tetradecanoyl-CoA <=> trans-Tetradec-2-enoyl-CoA. Tetradecanoyl-CoA + FAD <=> trans-Tetradec-2-enoyl-CoA + FADH2 (R03990, EC 1.3.8.7). Catalysed by acyl-CoA dehydrogenase: NK667_06415.
6) trans-Tetradec-2-enoyl-CoA <=> (S)-3-Hydroxytetradecanoyl-CoA. (S)-3-Hydroxytetradecanoyl-CoA <=> trans-Tetradec-2-enoyl-CoA + H2O (R04740, EC 4.2.1.17). Catalysed by enoyl-CoA hydratase: NK667_10435; 3-hydroxyacyl-CoA dehydrogenase / enoyl-CoA hydratase / 3-hydroxybutyryl-CoA epimerase: NK667_18195; 3-hydroxyacyl-CoA dehydrogenase / enoyl-CoA hydratase / 3-hydroxybutyryl-CoA epimerase / enoyl-CoA isomerase: fadB.
7) (S)-3-Hydroxytetradecanoyl-CoA <=> 3-Oxotetradecanoyl-CoA. (S)-3-Hydroxytetradecanoyl-CoA + NAD+ <=> 3-Oxotetradecanoyl-CoA + NADH (R04739, EC 1.1.1.35). Catalysed by 3-hydroxyacyl-CoA dehydrogenase / enoyl-CoA hydratase / 3-hydroxybutyryl-CoA epimerase: NK667_18195; 3-hydroxyacyl-CoA dehydrogenase / enoyl-CoA hydratase / 3-hydroxybutyryl-CoA epimerase / enoyl-CoA isomerase: fadB.
8) 3-Oxotetradecanoyl-CoA <=> Lauroyl-CoA + Acetyl-CoA. Lauroyl-CoA + Acetyl-CoA <=> CoA + 3-Oxotetradecanoyl-CoA (R03858, EC 2.3.1.16). Catalysed by acetyl-CoA acyltransferase: NK667_03860, fadA.
9) Lauroyl-CoA <=> 2-trans-Dodecenoyl-CoA. Lauroyl-CoA + FAD <=> 2-trans-Dodecenoyl-CoA + FADH2 (R03857, EC 1.3.8.7). Catalysed by acyl-CoA dehydrogenase: NK667_06415.
10) 2-trans-Dodecenoyl-CoA <=> (S)-3-Hydroxydodecanoyl-CoA. (S)-3-Hydroxydodecanoyl-CoA <=> 2-trans-Dodecenoyl-CoA + H2O (R04170, EC 4.2.1.17). Catalysed by enoyl-CoA hydratase: NK667_10435; 3-hydroxyacyl-CoA dehydrogenase / enoyl-CoA hydratase / 3-hydroxybutyryl-CoA epimerase: NK667_18195; 3-hydroxyacyl-CoA dehydrogenase / enoyl-CoA hydratase / 3-hydroxybutyryl-CoA epimerase / enoyl-CoA isomerase: fadB.
11) (S)-3-Hydroxydodecanoyl-CoA <=> 3-Oxododecanoyl-CoA. (S)-3-Hydroxydodecanoyl-CoA + NAD+ <=> 3-Oxododecanoyl-CoA + NADH + H+ (R04741, EC 1.1.1.35). Catalysed by 3-hydroxyacyl-CoA dehydrogenase / enoyl-CoA hydratase / 3-hydroxybutyryl-CoA epimerase: NK667_18195; 3-hydroxyacyl-CoA dehydrogenase / enoyl-CoA hydratase / 3-hydroxybutyryl-CoA epimerase / enoyl-CoA isomerase: fadB.
12) 3-Oxododecanoyl-CoA <=> Decanoyl-CoA + Acetyl-CoA. Decanoyl-CoA + Acetyl-CoA <=> CoA + 3-Oxododecanoyl-CoA (R04742, EC 2.3.1.16). Catalysed by acetyl-CoA acyltransferase: NK667_03860, fadA.
13) Decanoyl-CoA <=> trans-Dec-2-enoyl-CoA. Decanoyl-CoA + FAD <=> trans-Dec-2-enoyl-CoA + FADH2 (R04754, EC 1.3.8.7). Catalysed by acyl-CoA dehydrogenase: NK667_06415.
14) trans-Dec-2-enoyl-CoA <=> (S)-Hydroxydecanoyl-CoA. (S)-Hydroxydecanoyl-CoA <=> trans-Dec-2-enoyl-CoA + H2O (R04744, EC 4.2.1.17). Catalysed by enoyl-CoA hydratase: NK667_10435; 3-hydroxyacyl-CoA dehydrogenase / enoyl-CoA hydratase / 3-hydroxybutyryl-CoA epimerase: NK667_18195; 3-hydroxyacyl-CoA dehydrogenase / enoyl-CoA hydratase / 3-hydroxybutyryl-CoA epimerase / enoyl-CoA isomerase: fadB.
15) (S)-Hydroxydecanoyl-CoA <=> 3-Oxodecanoyl-CoA. Reaction R04743.
16) 3-Oxodecanoyl-CoA <=> Octanoyl-CoA + Acetyl-CoA. Octanoyl-CoA + Acetyl-CoA <=> CoA + 3-Oxodecanoyl-CoA (R03778, EC 2.3.1.16). Catalysed by acetyl-CoA acyltransferase: NK667_03860, fadA.
17) Octanoyl-CoA <=> trans-Oct-2-enoyl-CoA. Octanoyl-CoA + FAD <=> trans-Oct-2-enoyl-CoA + FADH2 (R03777, EC 1.3.8.7). Catalysed by acyl-CoA dehydrogenase: NK667_06415.
18) trans-Oct-2-enoyl-CoA <=> (S)-3-Hydroxyoctanoyl-CoA. (S)-3-Hydroxyoctanoyl-CoA <=> trans-Oct-2-enoyl-CoA + H2O (R04746, EC 4.2.1.17). Catalysed by enoyl-CoA hydratase: NK667_10435; 3-hydroxyacyl-CoA dehydrogenase / enoyl-CoA hydratase / 3-hydroxybutyryl-CoA epimerase: NK667_18195; 3-hydroxyacyl-CoA dehydrogenase / enoyl-CoA hydratase / 3-hydroxybutyryl-CoA epimerase / enoyl-CoA isomerase: fadB.
19) (S)-3-Hydroxyoctanoyl-CoA <=> 3-Oxooctanoyl-CoA. (S)-3-Hydroxyoctanoyl-CoA + NAD+ <=> 3-Oxooctanoyl-CoA + NADH + H+ (R04745, EC 1.1.1.35). Catalysed by 3-hydroxyacyl-CoA dehydrogenase / enoyl-CoA hydratase / 3-hydroxybutyryl-CoA epimerase: NK667_18195; 3-hydroxyacyl-CoA dehydrogenase / enoyl-CoA hydratase / 3-hydroxybutyryl-CoA epimerase / enoyl-CoA isomerase: fadB.
20) 3-Oxooctanoyl-CoA <=> Hexanoyl-CoA + Acetyl-CoA. Hexanoyl-CoA + Acetyl-CoA <=> CoA + 3-Oxooctanoyl-CoA (R04747, EC 2.3.1.16). Catalysed by acetyl-CoA acyltransferase: NK667_03860, fadA.
21) Hexanoyl-CoA <=> trans-Hex-2-enoyl-CoA. Hexanoyl-CoA + FAD <=> trans-Hex-2-enoyl-CoA + FADH2 (R04751, EC 1.3.8.1, 1.3.8.7). Catalysed by butyryl-CoA dehydrogenase: NK667_10430; acyl-CoA dehydrogenase: NK667_06415.
22) trans-Hex-2-enoyl-CoA <=> (S)-Hydroxyhexanoyl-CoA. (S)-Hydroxyhexanoyl-CoA <=> trans-Hex-2-enoyl-CoA + H2O (R04749, EC 4.2.1.17). Catalysed by enoyl-CoA hydratase: NK667_10435; 3-hydroxyacyl-CoA dehydrogenase / enoyl-CoA hydratase / 3-hydroxybutyryl-CoA epimerase: NK667_18195; 3-hydroxyacyl-CoA dehydrogenase / enoyl-CoA hydratase / 3-hydroxybutyryl-CoA epimerase / enoyl-CoA isomerase: fadB.
23) (S)-Hydroxyhexanoyl-CoA <=> 3-Oxohexanoyl-CoA. (S)-Hydroxyhexanoyl-CoA + NAD+ <=> 3-Oxohexanoyl-CoA + NADH + H+ (R04748, EC 1.1.1.35). Catalysed by 3-hydroxyacyl-CoA dehydrogenase / enoyl-CoA hydratase / 3-hydroxybutyryl-CoA epimerase: NK667_18195; 3-hydroxyacyl-CoA dehydrogenase / enoyl-CoA hydratase / 3-hydroxybutyryl-CoA epimerase / enoyl-CoA isomerase: fadB.
24) 3-Oxohexanoyl-CoA <=> Butanoyl-CoA + Acetyl-CoA. Acetyl-CoA + Butanoyl-CoA <=> CoA + 3-Oxohexanoyl-CoA (R01177, EC 2.3.1.16, 2.3.1.9). Catalysed by acetyl-CoA C-acetyltransferase: NK667_07890, NK667_10420, NK667_11185, NK667_18200, NK667_23840; acetyl-CoA acyltransferase: NK667_03860, fadA.
25) Butanoyl-CoA <=> Crotonoyl-CoA. Butanoyl-CoA + FAD <=> FADH2 + Crotonoyl-CoA (R01175, EC 1.3.8.1, 1.3.8.7). Catalysed by butyryl-CoA dehydrogenase: NK667_10430; acyl-CoA dehydrogenase: NK667_06415.
26) Crotonoyl-CoA <=> (S)-3-Hydroxybutanoyl-CoA. (S)-3-Hydroxybutanoyl-CoA <=> Crotonoyl-CoA + H2O (R03026, EC 4.2.1.17). Catalysed by enoyl-CoA hydratase: NK667_10435; 3-hydroxyacyl-CoA dehydrogenase / enoyl-CoA hydratase / 3-hydroxybutyryl-CoA epimerase: NK667_18195; 3-hydroxyacyl-CoA dehydrogenase / enoyl-CoA hydratase / 3-hydroxybutyryl-CoA epimerase / enoyl-CoA isomerase: fadB.
27) (S)-3-Hydroxybutanoyl-CoA <=> Acetoacetyl-CoA. (S)-3-Hydroxybutanoyl-CoA + NAD+ <=> Acetoacetyl-CoA + NADH + H+ (R01975, EC 1.1.1.35). Catalysed by 3-hydroxyacyl-CoA dehydrogenase / enoyl-CoA hydratase / 3-hydroxybutyryl-CoA epimerase: NK667_18195; 3-hydroxyacyl-CoA dehydrogenase / enoyl-CoA hydratase / 3-hydroxybutyryl-CoA epimerase / enoyl-CoA isomerase: fadB.
28) Acetoacetyl-CoA <=> Acetyl-CoA. 2 Acetyl-CoA <=> CoA + Acetoacetyl-CoA (R00238, EC 2.3.1.16, 2.3.1.9). Catalysed by acetyl-CoA C-acetyltransferase: NK667_07890, NK667_10420, NK667_11185, NK667_18200, NK667_23840; acetyl-CoA acyltransferase: NK667_03860, fadA.

Reaction sequence 3 (genes listed for only part of it)
1) GTP <=> Formamidopyrimidine nucleoside triphosphate. GTP + H2O <=> Formamidopyrimidine nucleoside triphosphate (R00428, EC 3.5.4.16). Catalysed by GTP cyclohydrolase IA: folE (NK667_18320), folE (NK667_22685); GTP cyclohydrolase IB: folE2 (NK667_27715).
2) Formamidopyrimidine nucleoside triphosphate <=> 2,5-Diaminopyrimidine nucleoside triphosphate. Formamidopyrimidine nucleoside triphosphate + H2O <=> 2,5-Diaminopyrimidine nucleoside triphosphate + Formate (R05046, EC 3.5.4.16). Catalysed by GTP cyclohydrolase IA: folE; GTP cyclohydrolase IB: folE2.
3) 2,5-Diaminopyrimidine nucleoside triphosphate <=> 2,5-Diamino-6-(5'-triphosphoryl-3',4'-trihydroxy-2'-oxopentyl)-amino-4-oxopyrimidine (R05048, EC 3.5.4.16). Catalysed by GTP cyclohydrolase IA: folE; GTP cyclohydrolase IB: folE2.
4) 2,5-Diamino-6-(5'-triphosphoryl-3',4'-trihydroxy-2'-oxopentyl)-amino-4-oxopyrimidine <=> 7,8-Dihydroneopterin 3'-triphosphate. 7,8-Dihydroneopterin 3'-triphosphate + H2O <=> 2,5-Diamino-6-(5'-triphosphoryl-3',4'-trihydroxy-2'-oxopentyl)-amino-4-oxopyrimidine (R04639, EC 3.5.4.16). Catalysed by GTP cyclohydrolase IA: folE; GTP cyclohydrolase IB: folE2.
5) 7,8-Dihydroneopterin 3'-triphosphate <=> Dihydroneopterin phosphate. Reaction R04638.
6) Dihydroneopterin phosphate <=> 7,8-Dihydroneopterin. Reaction R04621.
* Alternative to steps 5-6: 7,8-Dihydroneopterin 3'-triphosphate <=> 7,8-Dihydroneopterin. 7,8-Dihydroneopterin 3'-triphosphate + 3 H2O <=> 7,8-Dihydroneopterin + 3 Orthophosphate (R04620, EC 3.1.3.1). Catalysed by alkaline phosphatase D: NK667_23140, NK667_24835.
7) 7,8-Dihydroneopterin <=> 6-(Hydroxymethyl)-7,8-dihydropterin. 7,8-Dihydroneopterin <=> Glycolaldehyde + 6-(Hydroxymethyl)-7,8-dihydropterin (R03504, EC 4.1.2.25). Catalysed by 7,8-dihydroneopterin aldolase/epimerase/oxygenase: folB (NK667_30380).
8) 6-(Hydroxymethyl)-7,8-dihydropterin <=> 6-Hydroxymethyl-7,8-dihydropterin diphosphate. ATP + 6-(Hydroxymethyl)-7,8-dihydropterin <=> AMP + 6-Hydroxymethyl-7,8-dihydropterin diphosphate (R03503, EC 2.7.6.3). Catalysed by 2-amino-4-hydroxy-6-hydroxymethyldihydropteridine diphosphokinase: folK (NK667_30385), folK (NK667_32390).
9) From the product of step 7: 6-(Hydroxymethyl)-7,8-dihydropterin <=> Dihydropteroate. 6-(Hydroxymethyl)-7,8-dihydropterin + 4-Aminobenzoate <=> Dihydropteroate + H2O (R03066, EC 2.5.1.15). Catalysed by dihydropteroate synthase: folP (NK667_23275).
10) From the product of step 8: 6-Hydroxymethyl-7,8-dihydropterin diphosphate <=> Dihydropteroate. 6-Hydroxymethyl-7,8-dihydropterin diphosphate + 4-Aminobenzoate <=> Diphosphate + Dihydropteroate (R03067, EC 2.5.1.15). Catalysed by dihydropteroate synthase: folP.
11) Dihydropteroate <=> Dihydrofolate. ATP + Dihydropteroate + L-Glutamate <=> ADP + Orthophosphate + Dihydrofolate (R02237, EC 6.3.2.12, 6.3.2.17). Catalysed by dihydrofolate synthase / folylpolyglutamate synthase: folC (NK667_16730).
12) Dihydrofolate <=> Tetrahydrofolate. Tetrahydrofolate + NAD+ <=> Dihydrofolate + NADH + H+ (R00936, EC 1.5.1.3). Catalysed by dihydrofolate reductase: NK667_29280; dihydromonapterin reductase / dihydrofolate reductase: folM (NK667_22680). Alternatively: Tetrahydrofolate + NADP+ <=> Dihydrofolate + NADPH + H+ (R00939, EC 1.5.1.3). Catalysed by dihydrofolate reductase: NK667_29280; dihydromonapterin reductase / dihydrofolate reductase: folM.

Reaction sequence 4
1) beta-D-Glucose 6-phosphate <=> D-Glucono-1,5-lactone 6-phosphate. beta-D-Glucose 6-phosphate + NADP+ <=> D-Glucono-1,5-lactone 6-phosphate + NADPH + H+ (R02736, EC 1.1.1.363, 1.1.1.49). Catalysed by glucose-6-phosphate 1-dehydrogenase: zwf (NK667_02470), zwf (NK667_12015). Alternatively: beta-D-Glucose 6-phosphate + NAD+ <=> D-Glucono-1,5-lactone 6-phosphate + NADH + H+ (R10907, EC 1.1.1.363). Catalysed by glucose-6-phosphate 1-dehydrogenase: zwf.
2) D-Glucono-1,5-lactone 6-phosphate <=> 6-Phospho-D-gluconate. D-Glucono-1,5-lactone 6-phosphate + H2O <=> 6-Phospho-D-gluconate (R02035, EC 3.1.1.31). Catalysed by 6-phosphogluconolactonase: pgl (NK667_02475); 6-phosphogluconolactonase: NK667_13510, NK667_16075.
3) 6-Phospho-D-gluconate <=> D-Ribulose 5-phosphate. 6-Phospho-D-gluconate + NADP+ <=> D-Ribulose 5-phosphate + CO2 + NADPH + H+ (R01528, EC 1.1.1.44). Catalysed by 6-phosphogluconate dehydrogenase: gnd (NK667_12020). Alternatively: 6-Phospho-D-gluconate + NAD+ <=> D-Ribulose 5-phosphate + CO2 + NADH + H+ (R10221, EC 1.1.1.343). Catalysed by 6-phosphogluconate dehydrogenase: gnd.
4) D-Ribulose 5-phosphate <=> D-Xylulose 5-phosphate (R01529, EC 5.1.3.1). Catalysed by ribulose-phosphate 3-epimerase: rpe (NK667_30500).
5) From the product of step 3: D-Ribulose 5-phosphate <=> D-Ribose 5-phosphate. D-Ribose 5-phosphate <=> D-Ribulose 5-phosphate (R01056, EC 5.3.1.6). Catalysed by ribose 5-phosphate isomerase A: rpiA (NK667_29130).
6) D-Ribose 5-phosphate + D-Xylulose 5-phosphate <=> Sedoheptulose 7-phosphate + D-Glyceraldehyde 3-phosphate. Sedoheptulose 7-phosphate + D-Glyceraldehyde 3-phosphate <=> D-Ribose 5-phosphate + D-Xylulose 5-phosphate (R01641, EC 2.2.1.1). Catalysed by transketolase: tkt (NK667_29775).
7) Sedoheptulose 7-phosphate + D-Glyceraldehyde 3-phosphate <=> D-Erythrose 4-phosphate + D-Fructose 6-phosphate (R08575, EC 2.2.1.2). Catalysed by transaldolase: tal (NK667_17395).
8) D-Erythrose 4-phosphate + D-Xylulose 5-phosphate <=> D-Fructose 6-phosphate + D-Glyceraldehyde 3-phosphate. D-Fructose 6-phosphate + D-Glyceraldehyde 3-phosphate <=> D-Erythrose 4-phosphate + D-Xylulose 5-phosphate (R01067, EC 2.2.1.1). Catalysed by transketolase: tkt.
9) D-Fructose 6-phosphate <=> alpha-D-Glucose 6-phosphate. alpha-D-Glucose 6-phosphate <=> D-Fructose 6-phosphate (R13199, EC 5.3.1.9). Catalysed by glucose-6-phosphate isomerase: pgi (NK667_32370).
10) alpha-D-Glucose 6-phosphate <=> beta-D-Glucose 6-phosphate (R02739, EC 5.3.1.9). Catalysed by glucose-6-phosphate isomerase: pgi.

Reaction sequence 5
1) Pyruvate <=> (S)-2-Acetolactate. (S)-2-Acetolactate + CO2 <=> 2 Pyruvate (R00226, EC 2.2.1.6). Catalysed by acetolactate synthase I/III small subunit: ilvN (NK667_32505).
2) (S)-2-Acetolactate <=> 3-Hydroxy-3-methyl-2-oxobutanoic acid (R05071, EC 1.1.1.86). Catalysed by ketol-acid reductoisomerase: ilvC (NK667_32510).
3) 3-Hydroxy-3-methyl-2-oxobutanoic acid => (R)-2,3-Dihydroxy-3-methylbutanoate. (R)-2,3-Dihydroxy-3-methylbutanoate + NADP+ <=> 3-Hydroxy-3-methyl-2-oxobutanoic acid + NADPH + H+ (R04440, EC 1.1.1.86). Catalysed by ketol-acid reductoisomerase: ilvC.
* Alternative to steps 2-3: (S)-2-Acetolactate => (R)-2,3-Dihydroxy-3-methylbutanoate. (R)-2,3-Dihydroxy-3-methylbutanoate + NADP+ <=> (S)-2-Acetolactate + NADPH + H+ (R04439, EC 1.1.1.86). Catalysed by ketol-acid reductoisomerase: ilvC.
4) (R)-2,3-Dihydroxy-3-methylbutanoate <=> 3-Methyl-2-oxobutanoic acid. (R)-2,3-Dihydroxy-3-methylbutanoate <=> 3-Methyl-2-oxobutanoic acid + H2O (R04441, EC 4.2.1.9). Catalysed by dihydroxy-acid dehydratase: ilvD (NK667_29300).
5) 3-Methyl-2-oxobutanoic acid <=> L-Valine. L-Valine + 2-Oxoglutarate <=> 3-Methyl-2-oxobutanoic acid + L-Glutamate (R01214, EC 2.6.1.42). Catalysed by branched-chain amino acid aminotransferase: NK667_14335.
6) New starting compound: 2-Oxobutanoate <=> (S)-2-Aceto-2-hydroxybutanoate. Pyruvate + 2-Oxobutanoate <=> (S)-2-Aceto-2-hydroxybutanoate + CO2 (R08648, EC 2.2.1.6). Catalysed by acetolactate synthase I/III small subunit: ilvN.
7) (S)-2-Aceto-2-hydroxybutanoate <=> (R)-3-Hydroxy-3-methyl-2-oxopentanoate (R05069, EC 1.1.1.86). Catalysed by ketol-acid reductoisomerase: ilvC.
8) (R)-3-Hydroxy-3-methyl-2-oxopentanoate => (R)-2,3-Dihydroxy-3-methylpentanoate. (R)-2,3-Dihydroxy-3-methylpentanoate + NADP+ <=> (R)-3-Hydroxy-3-methyl-2-oxopentanoate + NADPH + H+ (R05068, EC 1.1.1.86). Catalysed by ketol-acid reductoisomerase: ilvC.
9) (R)-2,3-Dihydroxy-3-methylpentanoate <=> (S)-3-Methyl-2-oxopentanoic acid. (R)-2,3-Dihydroxy-3-methylpentanoate <=> (S)-3-Methyl-2-oxopentanoic acid + H2O (R05070, EC 4.2.1.9). Catalysed by dihydroxy-acid dehydratase: ilvD.
10) (S)-3-Methyl-2-oxopentanoic acid <=> L-Isoleucine. L-Isoleucine + 2-Oxoglutarate <=> (S)-3-Methyl-2-oxopentanoic acid + L-Glutamate (R02199, EC 2.6.1.42). Catalysed by branched-chain amino acid aminotransferase: NK667_14335.

Reaction sequence 6 (genes listed for only part of it)
1) 5-Phospho-alpha-D-ribose 1-diphosphate + L-Glutamine <=> 5-Phosphoribosylamine. 5-Phosphoribosylamine + Diphosphate + L-Glutamate <=> L-Glutamine + 5-Phospho-alpha-D-ribose 1-diphosphate + H2O (R01072, EC 2.4.2.14). Catalysed by amidophosphoribosyltransferase: purF (NK667_16715).
2) 5-Phosphoribosylamine <=> 5'-Phosphoribosylglycinamide. ATP + 5-Phosphoribosylamine + Glycine <=> ADP + Orthophosphate + 5'-Phosphoribosylglycinamide (R04144, EC 6.3.4.13). Catalysed by phosphoribosylamine---glycine ligase: purD (NK667_24070).
3) 5'-Phosphoribosylglycinamide <=> 5'-Phosphoribosyl-N-formylglycinamide. 10-Formyltetrahydrofolate + 5'-Phosphoribosylglycinamide <=> Tetrahydrofolate + 5'-Phosphoribosyl-N-formylglycinamide (R04325, EC 2.1.2.2). Catalysed by phosphoribosylglycinamide formyltransferase 1: purN (NK667_18775). Alternatively: Formate + ATP + 5'-Phosphoribosylglycinamide <=> ADP + Orthophosphate + 5'-Phosphoribosyl-N-formylglycinamide (R06974, EC 6.3.1.21). Catalysed by phosphoribosylglycinamide formyltransferase 2: purT (NK667_22055).
4) 5'-Phosphoribosyl-N-formylglycinamide <=> 2-(Formamido)-N1-(5'-phosphoribosyl)acetamidine. ATP + 5'-Phosphoribosyl-N-formylglycinamide + L-Glutamine + H2O <=> ADP + Orthophosphate + 2-(Formamido)-N1-(5'-phosphoribosyl)acetamidine + L-Glutamate (R04463, EC 6.3.5.3). Catalysed by phosphoribosylformylglycinamidine synthase: purL (NK667_22130).
5) 2-(Formamido)-N1-(5'-phosphoribosyl)acetamidine <=> Aminoimidazole ribotide. ATP + 2-(Formamido)-N1-(5'-phosphoribosyl)acetamidine <=> ADP + Orthophosphate + Aminoimidazole ribotide (R04208, EC 6.3.3.1). Catalysed by phosphoribosylformylglycinamidine cyclo-ligase: purM (NK667_18770).
6) Aminoimidazole ribotide <=> 5-Carboxyamino-1-(5-phospho-D-ribosyl)imidazole. ATP + Aminoimidazole ribotide + HCO3- <=> ADP + Orthophosphate + 5-Carboxyamino-1-(5-phospho-D-ribosyl)imidazole (R07404, EC 6.3.4.18). Catalysed by 5-(carboxyamino)imidazole ribonucleotide synthase: NK667_27920.
7) 5-Carboxyamino-1-(5-phospho-D-ribosyl)imidazole <=> 1-(5-Phospho-D-ribosyl)-5-amino-4-imidazolecarboxylate (R07405, EC 5.4.99.18). Catalysed by 5-(carboxyamino)imidazole ribonucleotide mutase: purE (NK667_27915).
8) 1-(5-Phospho-D-ribosyl)-5-amino-4-imidazolecarboxylate <=> 1-(5'-Phosphoribosyl)-5-amino-4-(N-succinocarboxamide)-imidazole. Reaction R04591.
9) 1-(5'-Phosphoribosyl)-5-amino-4-(N-succinocarboxamide)-imidazole <=> 1-(5'-Phosphoribosyl)-5-amino-4-imidazolecarboxamide. 1-(5'-Phosphoribosyl)-5-amino-4-(N-succinocarboxamide)-imidazole <=> Fumarate + 1-(5'-Phosphoribosyl)-5-amino-4-imidazolecarboxamide (R04559, EC 4.3.2.2). Catalysed by adenylosuccinate lyase: purB (NK667_06650).
10) 1-(5'-Phosphoribosyl)-5-amino-4-imidazolecarboxamide <=> 1-(5'-Phosphoribosyl)-5-formamido-4-imidazolecarboxamide. 10-Formyltetrahydrofolate + 1-(5'-Phosphoribosyl)-5-amino-4-imidazolecarboxamide <=> Tetrahydrofolate + 1-(5'-Phosphoribosyl)-5-formamido-4-imidazolecarboxamide (R04560, EC 2.1.2.3). Catalysed by phosphoribosylaminoimidazolecarboxamide formyltransferase / IMP cyclohydrolase: purH (NK667_24065).
11) 1-(5'-Phosphoribosyl)-5-formamido-4-imidazolecarboxamide <=> IMP. IMP + H2O <=> 1-(5'-Phosphoribosyl)-5-formamido-4-imidazolecarboxamide (R01127, EC 3.5.4.10). Catalysed by phosphoribosylaminoimidazolecarboxamide formyltransferase / IMP cyclohydrolase: purH.

Reaction sequence 7
1) L-Glutamate <=> L-Glutamyl-tRNA(Glu). tRNA(Glu) + L-Glutamate + ATP <=> L-Glutamyl-tRNA(Glu) + Diphosphate + AMP (R05578, EC 6.1.1.17). Catalysed by glutamyl-tRNA synthetase: gltX (NK667_16865).

This pathway is Metabolic pathways - Pseudomonas nunensis.
KEGG pathway pnb01100
Class: Pathway map
